A KEGG organism pathway
Organism: Pseudomonas fluorescens Pf0-1 (Prokaryotes > Bacteria > other Gammaproteobacteria > Pseudomonas) (part 2 of 10)
Genes are placed on KEGG's reference pathway by orthology. The organism may not use every step.

Reaction sequence 5:
Step 4: 5'-Phosphoribosyl-N-formylglycinamide <=> 2-(Formamido)-N1-(5'-phosphoribosyl)acetamidine. ATP + 5'-Phosphoribosyl-N-formylglycinamide + L-Glutamine + H2O <=> ADP + Orthophosphate + 2-(Formamido)-N1-(5'-phosphoribosyl)acetamidine + L-Glutamate (R04463, EC 6.3.5.3). Catalysed by phosphoribosylformylglycinamidine synthase: Pfl01_0999.
Step 5: 2-(Formamido)-N1-(5'-phosphoribosyl)acetamidine <=> Aminoimidazole ribotide. ATP + 2-(Formamido)-N1-(5'-phosphoribosyl)acetamidine <=> ADP + Orthophosphate + Aminoimidazole ribotide (R04208, EC 6.3.3.1). Catalysed by phosphoribosylformylglycinamidine cyclo-ligase: Pfl01_1633.
Step 6: Aminoimidazole ribotide <=> 5-Carboxyamino-1-(5-phospho-D-ribosyl)imidazole. ATP + Aminoimidazole ribotide + HCO3- <=> ADP + Orthophosphate + 5-Carboxyamino-1-(5-phospho-D-ribosyl)imidazole (R07404, EC 6.3.4.18). Catalysed by 5-(carboxyamino)imidazole ribonucleotide synthase: purK (Pfl01_5621).
Step 7: 5-Carboxyamino-1-(5-phospho-D-ribosyl)imidazole <=> 1-(5-Phospho-D-ribosyl)-5-amino-4-imidazolecarboxylate (R07405, EC 5.4.99.18). Catalysed by 5-(carboxyamino)imidazole ribonucleotide mutase: purE (Pfl01_5622).
Step 8: 1-(5-Phospho-D-ribosyl)-5-amino-4-imidazolecarboxylate <=> 1-(5'-Phosphoribosyl)-5-amino-4-(N-succinocarboxamide)-imidazole. ATP + 1-(5-Phospho-D-ribosyl)-5-amino-4-imidazolecarboxylate + L-Aspartate <=> ADP + Orthophosphate + 1-(5'-Phosphoribosyl)-5-amino-4-(N-succinocarboxamide)-imidazole (R04591, EC 6.3.2.6). Catalysed by phosphoribosylaminoimidazole-succinocarboxamide synthase: Pfl01_1374.
Step 9: 1-(5'-Phosphoribosyl)-5-amino-4-(N-succinocarboxamide)-imidazole <=> 1-(5'-Phosphoribosyl)-5-amino-4-imidazolecarboxamide. 1-(5'-Phosphoribosyl)-5-amino-4-(N-succinocarboxamide)-imidazole <=> Fumarate + 1-(5'-Phosphoribosyl)-5-amino-4-imidazolecarboxamide (R04559, EC 4.3.2.2). Catalysed by adenylosuccinate lyase: purB (Pfl01_3598).
Step 10: 1-(5'-Phosphoribosyl)-5-amino-4-imidazolecarboxamide <=> 1-(5'-Phosphoribosyl)-5-formamido-4-imidazolecarboxamide. 10-Formyltetrahydrofolate + 1-(5'-Phosphoribosyl)-5-amino-4-imidazolecarboxamide <=> Tetrahydrofolate + 1-(5'-Phosphoribosyl)-5-formamido-4-imidazolecarboxamide (R04560, EC 2.1.2.3). Catalysed by phosphoribosylaminoimidazolecarboxamide formyltransferase / IMP cyclohydrolase: Pfl01_0613.
Step 11: 1-(5'-Phosphoribosyl)-5-formamido-4-imidazolecarboxamide <=> IMP. IMP + H2O <=> 1-(5'-Phosphoribosyl)-5-formamido-4-imidazolecarboxamide (R01127, EC 3.5.4.10). Catalysed by phosphoribosylaminoimidazolecarboxamide formyltransferase / IMP cyclohydrolase: Pfl01_0613.

Reaction sequence 6:
Step 1: beta-D-Glucose 6-phosphate <=> D-Glucono-1,5-lactone 6-phosphate. beta-D-Glucose 6-phosphate + NADP+ <=> D-Glucono-1,5-lactone 6-phosphate + NADPH + H+ (R02736, EC 1.1.1.363, 1.1.1.49). Catalysed by glucose-6-phosphate 1-dehydrogenase: Pfl01_2587, zwf (Pfl01_4363). Alternatively: beta-D-Glucose 6-phosphate + NAD+ <=> D-Glucono-1,5-lactone 6-phosphate + NADH + H+ (R10907, EC 1.1.1.363). Catalysed by glucose-6-phosphate 1-dehydrogenase: Pfl01_2587, zwf.
Step 2: D-Glucono-1,5-lactone 6-phosphate <=> 6-Phospho-D-gluconate. D-Glucono-1,5-lactone 6-phosphate + H2O <=> 6-Phospho-D-gluconate (R02035, EC 3.1.1.31). Catalysed by 6-phosphogluconolactonase: pgl (Pfl01_4362); 6-phosphogluconolactonase: Pfl01_3222.
Step 3: 6-Phospho-D-gluconate <=> D-Ribulose 5-phosphate. 6-Phospho-D-gluconate + NADP+ <=> D-Ribulose 5-phosphate + CO2 + NADPH + H+ (R01528, EC 1.1.1.44). Catalysed by 6-phosphogluconate dehydrogenase: Pfl01_2586. Alternatively: 6-Phospho-D-gluconate + NAD+ <=> D-Ribulose 5-phosphate + CO2 + NADH + H+ (R10221, EC 1.1.1.343). Catalysed by 6-phosphogluconate dehydrogenase: Pfl01_2586.
Step 4: D-Ribulose 5-phosphate <=> D-Xylulose 5-phosphate (R01529, EC 5.1.3.1). Catalysed by ribulose-phosphate 3-epimerase: rpe (Pfl01_5120).
Step 5: From the product of step 3: D-Ribulose 5-phosphate <=> D-Ribose 5-phosphate. D-Ribose 5-phosphate <=> D-Ribulose 5-phosphate (R01056, EC 5.3.1.6). Catalysed by ribose 5-phosphate isomerase A: rpiA (Pfl01_5382).
Step 6: D-Ribose 5-phosphate + D-Xylulose 5-phosphate <=> Sedoheptulose 7-phosphate + D-Glyceraldehyde 3-phosphate. Sedoheptulose 7-phosphate + D-Glyceraldehyde 3-phosphate <=> D-Ribose 5-phosphate + D-Xylulose 5-phosphate (R01641, EC 2.2.1.1). Catalysed by transketolase: tkt' (Pfl01_2718), tkt (Pfl01_2719), tktA (Pfl01_5267).
Step 7: Sedoheptulose 7-phosphate + D-Glyceraldehyde 3-phosphate <=> D-Erythrose 4-phosphate + D-Fructose 6-phosphate (R08575, EC 2.2.1.2). Catalysed by transaldolase: talB (Pfl01_3847).
Step 8: D-Erythrose 4-phosphate + D-Xylulose 5-phosphate <=> D-Fructose 6-phosphate + D-Glyceraldehyde 3-phosphate. D-Fructose 6-phosphate + D-Glyceraldehyde 3-phosphate <=> D-Erythrose 4-phosphate + D-Xylulose 5-phosphate (R01067, EC 2.2.1.1). Catalysed by transketolase: tkt', tkt, tktA.
Step 9: D-Fructose 6-phosphate <=> alpha-D-Glucose 6-phosphate. alpha-D-Glucose 6-phosphate <=> D-Fructose 6-phosphate (R13199, EC 5.3.1.9). Catalysed by glucose-6-phosphate isomerase: pgi (Pfl01_4813).
Step 10: alpha-D-Glucose 6-phosphate <=> beta-D-Glucose 6-phosphate (R02739, EC 5.1.3.15, 5.3.1.9). Catalysed by glucose-6-phosphate 1-epimerase: Pfl01_5618; glucose-6-phosphate isomerase: pgi.

Reaction sequence 7:
Step 1: Pyruvate <=> (S)-2-Acetolactate. (S)-2-Acetolactate + CO2 <=> 2 Pyruvate (R00226, EC 2.2.1.6). Catalysed by acetolactate synthase I/II/III large subunit: Pfl01_4471, ilvI (Pfl01_4788); acetolactate synthase I/III small subunit: ilvH (Pfl01_4787).
Step 2: (S)-2-Acetolactate <=> 3-Hydroxy-3-methyl-2-oxobutanoic acid (R05071, EC 1.1.1.86). Catalysed by ketol-acid reductoisomerase: ilvC (Pfl01_4786).
Step 3: 3-Hydroxy-3-methyl-2-oxobutanoic acid => (R)-2,3-Dihydroxy-3-methylbutanoate. (R)-2,3-Dihydroxy-3-methylbutanoate + NADP+ <=> 3-Hydroxy-3-methyl-2-oxobutanoic acid + NADPH + H+ (R04440, EC 1.1.1.86). Catalysed by ketol-acid reductoisomerase: ilvC.
* Alternative to steps 2-3: (S)-2-Acetolactate => (R)-2,3-Dihydroxy-3-methylbutanoate. (R)-2,3-Dihydroxy-3-methylbutanoate + NADP+ <=> (S)-2-Acetolactate + NADPH + H+ (R04439, EC 1.1.1.86). Catalysed by ketol-acid reductoisomerase: ilvC.
Step 4: (R)-2,3-Dihydroxy-3-methylbutanoate <=> 3-Methyl-2-oxobutanoic acid. (R)-2,3-Dihydroxy-3-methylbutanoate <=> 3-Methyl-2-oxobutanoic acid + H2O (R04441, EC 4.2.1.9). Catalysed by dihydroxy-acid dehydratase: ilvD (Pfl01_5358).
Step 5: 3-Methyl-2-oxobutanoic acid <=> L-Valine. L-Valine + 2-Oxoglutarate <=> 3-Methyl-2-oxobutanoic acid + L-Glutamate (R01214, EC 2.6.1.42). Catalysed by branched-chain amino acid aminotransferase: Pfl01_3467.
Step 6: New starting compound: 2-Oxobutanoate <=> (S)-2-Aceto-2-hydroxybutanoate. Pyruvate + 2-Oxobutanoate <=> (S)-2-Aceto-2-hydroxybutanoate + CO2 (R08648, EC 2.2.1.6). Catalysed by acetolactate synthase I/II/III large subunit: Pfl01_4471, ilvI; acetolactate synthase I/III small subunit: ilvH.
Step 7: (S)-2-Aceto-2-hydroxybutanoate <=> (R)-3-Hydroxy-3-methyl-2-oxopentanoate (R05069, EC 1.1.1.86). Catalysed by ketol-acid reductoisomerase: ilvC.
Step 8: (R)-3-Hydroxy-3-methyl-2-oxopentanoate => (R)-2,3-Dihydroxy-3-methylpentanoate. (R)-2,3-Dihydroxy-3-methylpentanoate + NADP+ <=> (R)-3-Hydroxy-3-methyl-2-oxopentanoate + NADPH + H+ (R05068, EC 1.1.1.86). Catalysed by ketol-acid reductoisomerase: ilvC.
Step 9: (R)-2,3-Dihydroxy-3-methylpentanoate <=> (S)-3-Methyl-2-oxopentanoic acid. (R)-2,3-Dihydroxy-3-methylpentanoate <=> (S)-3-Methyl-2-oxopentanoic acid + H2O (R05070, EC 4.2.1.9). Catalysed by dihydroxy-acid dehydratase: ilvD.
Step 10: (S)-3-Methyl-2-oxopentanoic acid <=> L-Isoleucine. L-Isoleucine + 2-Oxoglutarate <=> (S)-3-Methyl-2-oxopentanoic acid + L-Glutamate (R02199, EC 2.6.1.42). Catalysed by branched-chain amino acid aminotransferase: Pfl01_3467.

Reaction sequence 8:
Step 1: L-Glutamate <=> L-Glutamyl-tRNA(Glu). tRNA(Glu) + L-Glutamate + ATP <=> L-Glutamyl-tRNA(Glu) + Diphosphate + AMP (R05578, EC 6.1.1.17). Catalysed by glutamyl-tRNA synthetase: Pfl01_1878.
Step 2: L-Glutamyl-tRNA(Glu) <=> (S)-4-Amino-5-oxopentanoate. L-Glutamyl-tRNA(Glu) + NADPH + H+ <=> (S)-4-Amino-5-oxopentanoate + tRNA(Glu) + NADP+ (R04109, EC 1.2.1.70). Catalysed by glutamyl-tRNA reductase: hemA (Pfl01_4749).
Step 3: (S)-4-Amino-5-oxopentanoate <=> 5-Aminolevulinate. 5-Aminolevulinate <=> (S)-4-Amino-5-oxopentanoate (R02272, EC 5.4.3.8). Catalysed by glutamate-1-semialdehyde 2,1-aminomutase: hemL (Pfl01_4947).
Step 4: 5-Aminolevulinate <=> Porphobilinogen. 2 5-Aminolevulinate <=> Porphobilinogen + 2 H2O (R00036, EC 4.2.1.24). Catalysed by porphobilinogen synthase: hemB (Pfl01_3751), hemB (Pfl01_5465).
Step 5: Porphobilinogen <=> Hydroxymethylbilane. 4 Porphobilinogen + H2O <=> Hydroxymethylbilane + 4 Ammonia (R00084, EC 2.5.1.61). Catalysed by hydroxymethylbilane synthase: hemC (Pfl01_5487).
Step 6: Hydroxymethylbilane <=> Uroporphyrinogen III. Hydroxymethylbilane <=> Uroporphyrinogen III + H2O (R03165, EC 4.2.1.75). Catalysed by uroporphyrinogen-III synthase: hemD (Pfl01_5486).
Step 7: Uroporphyrinogen III <=> Coproporphyrinogen III. Uroporphyrinogen III <=> Coproporphyrinogen III + 4 CO2 (R03197, EC 4.1.1.37). Catalysed by uroporphyrinogen decarboxylase: Pfl01_0415.
Step 8: Coproporphyrinogen III <=> Protoporphyrinogen IX. Coproporphyrinogen III + Oxygen <=> Protoporphyrinogen IX + 2 CO2 + 2 H2O (R03220, EC 1.3.3.3). Catalysed by coproporphyrinogen III oxidase: Pfl01_0022. Alternatively: Coproporphyrinogen III + 2 S-Adenosyl-L-methionine <=> Protoporphyrinogen IX + 2 CO2 + 2 L-Methionine + 2 5'-Deoxyadenosine (R06895, EC 1.3.98.3). Catalysed by oxygen-independent coproporphyrinogen III oxidase: Pfl01_1813.
Step 9: Protoporphyrinogen IX <=> Protoporphyrin. Protoporphyrinogen IX + 3 Acceptor <=> Protoporphyrin + 3 Reduced acceptor (R12605, EC 1.3.99.-). Catalysed by protoporphyrinogen IX oxidase: Pfl01_5103.
Step 10: Protoporphyrin <=> Heme. Protoporphyrin + Fe2+ <=> Heme + 2 H+ (R00310, EC 4.98.1.1). Catalysed by protoporphyrin/coproporphyrin ferrochelatase: Pfl01_4730.

Reaction sequence 9:
Step 1: 5-Phospho-alpha-D-ribose 1-diphosphate <=> 1-(5-Phospho-D-ribosyl)-ATP. 1-(5-Phospho-D-ribosyl)-ATP + Diphosphate <=> ATP + 5-Phospho-alpha-D-ribose 1-diphosphate (R01071, EC 2.4.2.17). Catalysed by ATP phosphoribosyltransferase: Pfl01_0870; ATP phosphoribosyltransferase regulatory subunit: Pfl01_0527.
Step 2: 1-(5-Phospho-D-ribosyl)-ATP <=> Phosphoribosyl-AMP. 1-(5-Phospho-D-ribosyl)-ATP + H2O <=> Phosphoribosyl-AMP + Diphosphate (R04035, EC 3.6.1.31). Catalysed by phosphoribosyl-ATP pyrophosphohydrolase: Pfl01_0383.
Step 3: Phosphoribosyl-AMP <=> 5-(5-Phospho-D-ribosylaminoformimino)-1-(5-phosphoribosyl)-imidazole-4-carboxamide. Phosphoribosyl-AMP + H2O <=> 5-(5-Phospho-D-ribosylaminoformimino)-1-(5-phosphoribosyl)-imidazole-4-carboxamide (R04037, EC 3.5.4.19). Catalysed by phosphoribosyl-AMP cyclohydrolase: Pfl01_0384.
Step 4: 5-(5-Phospho-D-ribosylaminoformimino)-1-(5-phosphoribosyl)-imidazole-4-carboxamide <=> N-(5'-Phospho-D-1'-ribulosylformimino)-5-amino-1-(5''-phospho-D-ribosyl)-4-imidazolecarboxamide (R04640, EC 5.3.1.16). Catalysed by phosphoribosylformimino-5-aminoimidazole carboxamide ribotide isomerase: Pfl01_0326.
Step 5: N-(5'-Phospho-D-1'-ribulosylformimino)-5-amino-1-(5''-phospho-D-ribosyl)-4-imidazolecarboxamide <=> D-erythro-1-(Imidazol-4-yl)glycerol 3-phosphate. N-(5'-Phospho-D-1'-ribulosylformimino)-5-amino-1-(5''-phospho-D-ribosyl)-4-imidazolecarboxamide + L-Glutamine <=> D-erythro-1-(Imidazol-4-yl)glycerol 3-phosphate + 1-(5'-Phosphoribosyl)-5-amino-4-imidazolecarboxamide + L-Glutamate (R04558, EC 4.3.2.10). Catalysed by imidazole glycerol-phosphate synthase subunit HisF: Pfl01_0327; imidazole glycerol-phosphate synthase subunit HisH: Pfl01_0324.
Step 6: D-erythro-1-(Imidazol-4-yl)glycerol 3-phosphate <=> 3-(Imidazol-4-yl)-2-oxopropyl phosphate. D-erythro-1-(Imidazol-4-yl)glycerol 3-phosphate <=> 3-(Imidazol-4-yl)-2-oxopropyl phosphate + H2O (R03457, EC 4.2.1.19). Catalysed by imidazoleglycerol-phosphate dehydratase: Pfl01_0323.
Step 7: 3-(Imidazol-4-yl)-2-oxopropyl phosphate <=> L-Histidinol phosphate. L-Histidinol phosphate + 2-Oxoglutarate <=> 3-(Imidazol-4-yl)-2-oxopropyl phosphate + L-Glutamate (R03243, EC 2.6.1.9). Catalysed by histidinol-phosphate aminotransferase: Pfl01_0872, hisC1 (Pfl01_4075).
Step 8: L-Histidinol phosphate <=> L-Histidinol. L-Histidinol phosphate + H2O <=> L-Histidinol + Orthophosphate (R03013, EC 3.1.3.15). Catalysed by histidinol-phosphatase: Pfl01_2956.
Step 9: L-Histidinol <=> L-Histidinal. L-Histidinol + NAD+ <=> L-Histidinal + NADH + H+ (R03012, EC 1.1.1.23). Catalysed by histidinol dehydrogenase: Pfl01_0871.
Step 10: L-Histidinal <=> L-Histidine. L-Histidinal + H2O + NAD+ <=> L-Histidine + NADH + H+ (R01163, EC 1.1.1.23). Catalysed by histidinol dehydrogenase: Pfl01_0871.

Reaction sequence 10:
Step 1: L-Aspartate <=> 4-Phospho-L-aspartate. ATP + L-Aspartate <=> ADP + 4-Phospho-L-aspartate (R00480, EC 2.7.2.4). Catalysed by aspartate kinase: ask (Pfl01_4274).
Step 2: 4-Phospho-L-aspartate <=> L-Aspartate 4-semialdehyde. L-Aspartate 4-semialdehyde + Orthophosphate + NADP+ <=> 4-Phospho-L-aspartate + NADPH + H+ (R02291, EC 1.2.1.11). Catalysed by aspartate-semialdehyde dehydrogenase: Pfl01_1893.
Step 3: L-Aspartate 4-semialdehyde <=> (2S,4S)-4-Hydroxy-2,3,4,5-tetrahydrodipicolinate. L-Aspartate 4-semialdehyde + Pyruvate <=> (2S,4S)-4-Hydroxy-2,3,4,5-tetrahydrodipicolinate + H2O (R10147, EC 4.3.3.7). Catalysed by 4-hydroxy-tetrahydrodipicolinate synthase: Pfl01_1307, Pfl01_1371.
Step 4: (2S,4S)-4-Hydroxy-2,3,4,5-tetrahydrodipicolinate <=> 2,3,4,5-Tetrahydrodipicolinate. 2,3,4,5-Tetrahydrodipicolinate + NAD+ + H2O <=> (2S,4S)-4-Hydroxy-2,3,4,5-tetrahydrodipicolinate + NADH + H+ (R04198, EC 1.17.1.8). Catalysed by 4-hydroxy-tetrahydrodipicolinate reductase: Pfl01_0765. Alternatively: 2,3,4,5-Tetrahydrodipicolinate + NADP+ + H2O <=> (2S,4S)-4-Hydroxy-2,3,4,5-tetrahydrodipicolinate + NADPH + H+ (R04199, EC 1.17.1.8). Catalysed by 4-hydroxy-tetrahydrodipicolinate reductase: Pfl01_0765.
Step 5: 2,3,4,5-Tetrahydrodipicolinate <=> N-Succinyl-2-L-amino-6-oxoheptanedioate. Succinyl-CoA + 2,3,4,5-Tetrahydrodipicolinate + H2O <=> CoA + N-Succinyl-2-L-amino-6-oxoheptanedioate (R04365, EC 2.3.1.117). Catalysed by 2,3,4,5-tetrahydropyridine-2,6-dicarboxylate N-succinyltransferase: Pfl01_1093.
Step 6: N-Succinyl-2-L-amino-6-oxoheptanedioate <=> N-Succinyl-LL-2,6-diaminoheptanedioate. N-Succinyl-LL-2,6-diaminoheptanedioate + 2-Oxoglutarate <=> N-Succinyl-2-L-amino-6-oxoheptanedioate + L-Glutamate (R04475, EC 2.6.1.17). Catalysed by acetylornithine/N-succinyldiaminopimelate aminotransferase: argD (Pfl01_4636), argM (Pfl01_5164); N-succinyldiaminopimelate aminotransferase: Pfl01_1098.
Step 7: N-Succinyl-LL-2,6-diaminoheptanedioate <=> LL-2,6-Diaminoheptanedioate. N-Succinyl-LL-2,6-diaminoheptanedioate + H2O <=> Succinate + LL-2,6-Diaminoheptanedioate (R02734, EC 3.5.1.18). Catalysed by succinyl-diaminopimelate desuccinylase: Pfl01_1088.
Step 8: LL-2,6-Diaminoheptanedioate <=> meso-2,6-Diaminoheptanedioate (R02735, EC 5.1.1.7). Catalysed by diaminopimelate epimerase: Pfl01_3781, dapF (Pfl01_5499).
Step 9: meso-2,6-Diaminoheptanedioate <=> L-Lysine. meso-2,6-Diaminoheptanedioate <=> L-Lysine + CO2 (R00451, EC 4.1.1.20). Catalysed by diaminopimelate decarboxylase: lysA (Pfl01_5498).

Reaction sequence 11:
Step 1: Cob(II)yrinate a,c diamide <=> Adenosyl cobyrinate a,c diamide. 2 ATP + 2 Cob(II)yrinate a,c diamide + [Reduced NADPH---hemoprotein reductase] <=> 2 Triphosphate + 2 Adenosyl cobyrinate a,c diamide + [Oxidized NADPH---hemoprotein reductase] (R12184, EC 2.5.1.17). Catalysed by cob(I)alamin adenosyltransferase: Pfl01_4424; cob(I)alamin adenosyltransferase: Pfl01_1641.
Step 2: Adenosyl cobyrinate a,c diamide <=> Adenosyl cobyrinate hexaamide. Adenosyl cobyrinate a,c diamide + 4 L-Glutamine + 4 ATP + 4 H2O <=> Adenosyl cobyrinate hexaamide + 4 L-Glutamate + 4 Orthophosphate + 4 ADP (R05225, EC 6.3.5.10). Catalysed by adenosylcobyric acid synthase: Pfl01_1646.
Step 3: Adenosyl cobyrinate hexaamide <=> Adenosyl cobinamide. ATP + Adenosyl cobyrinate hexaamide + (R)-1-Aminopropan-2-ol <=> ADP + Orthophosphate + Adenosyl cobinamide (R07302, EC 6.3.1.10). Catalysed by cobalamin biosynthesis protein CobC: Pfl01_1645; adenosylcobinamide-phosphate synthase: Pfl01_1644.
Step 4: Adenosyl cobinamide <=> Adenosyl cobinamide phosphate. Adenosyl cobinamide + ATP <=> Adenosyl cobinamide phosphate + ADP (R05221, EC 2.7.1.156). Catalysed by adenosylcobinamide kinase / adenosylcobinamide-phosphate guanylyltransferase: Pfl01_1647. Alternatively: Adenosyl cobinamide + GTP <=> Adenosyl cobinamide phosphate + GDP (R06558, EC 2.7.1.156). Catalysed by adenosylcobinamide kinase / adenosylcobinamide-phosphate guanylyltransferase: Pfl01_1647.
* Alternative to steps 3-4: Adenosyl cobyrinate hexaamide <=> Adenosyl cobinamide phosphate. Adenosyl cobyrinate hexaamide + D-1-Aminopropan-2-ol O-phosphate + ATP <=> Adenosyl cobinamide phosphate + ADP + Orthophosphate (R06529, EC 6.3.1.10). Catalysed by cobalamin biosynthesis protein CobC: Pfl01_1645; adenosylcobinamide-phosphate synthase: Pfl01_1644.
Step 5: Adenosyl cobinamide phosphate <=> Adenosine-GDP-cobinamide. Adenosyl cobinamide phosphate + GTP <=> Adenosine-GDP-cobinamide + Diphosphate (R05222, EC 2.7.7.62). Catalysed by adenosylcobinamide kinase / adenosylcobinamide-phosphate guanylyltransferase: Pfl01_1647.
Step 6: New starting compound: Dimethylbenzimidazole <=> N1-(5-Phospho-alpha-D-ribosyl)-5,6-dimethylbenzimidazole. Nicotinate D-ribonucleotide + Dimethylbenzimidazole <=> Nicotinate + N1-(5-Phospho-alpha-D-ribosyl)-5,6-dimethylbenzimidazole + H+ (R04148, EC 2.4.2.21). Catalysed by nicotinate-nucleotide--dimethylbenzimidazole phosphoribosyltransferase: Pfl01_1648.
Step 7: N1-(5-Phospho-alpha-D-ribosyl)-5,6-dimethylbenzimidazole <=> alpha-Ribazole. N1-(5-Phospho-alpha-D-ribosyl)-5,6-dimethylbenzimidazole + H2O <=> alpha-Ribazole + Orthophosphate (R04594, EC 3.1.3.73). Catalysed by alpha-ribazole phosphatase: Pfl01_1649.
Step 8: Adenosine-GDP-cobinamide + alpha-Ribazole <=> Cobamide coenzyme. Cobamide coenzyme + GMP <=> Adenosine-GDP-cobinamide + alpha-Ribazole (R05223, EC 2.7.8.26). Catalysed by adenosylcobinamide-GDP ribazoletransferase: Pfl01_1650.

Reaction sequence 12:
Step 1: Malonyl-[acyl-carrier protein] <=> Malonyl-[acp] methyl ester. S-Adenosyl-L-methionine + Malonyl-[acyl-carrier protein] <=> S-Adenosyl-L-homocysteine + Malonyl-[acp] methyl ester (R09543, EC 2.1.1.197). Catalysed by malonyl-CoA O-methyltransferase: bioC (Pfl01_5173).
Step 2: Malonyl-[acp] methyl ester <=> 3-Ketoglutaryl-[acp] methyl ester. Malonyl-[acp] methyl ester + Malonyl-[acyl-carrier protein] <=> 3-Ketoglutaryl-[acp] methyl ester + CO2 + Acyl-carrier protein (R10115, EC 2.3.1.179, 2.3.1.41). Catalysed by 3-oxoacyl-[acyl-carrier-protein] synthase I: Pfl01_0425, fabB; 3-oxoacyl-[acyl-carrier-protein] synthase II: Pfl01_0422, Pfl01_4038, fabF.
Step 3: 3-Ketoglutaryl-[acp] methyl ester <=> 3-Hydroxyglutaryl-[acp] methyl ester. 3-Ketoglutaryl-[acp] methyl ester + NADPH + H+ <=> 3-Hydroxyglutaryl-[acp] methyl ester + NADP+ (R10116, EC 1.1.1.100). Catalysed by 3-oxoacyl-[acyl-carrier protein] reductase: Pfl01_0423, Pfl01_0655, Pfl01_1753, fabG, Pfl01_4505.
Step 4: 3-Hydroxyglutaryl-[acp] methyl ester <=> Enoylglutaryl-[acp] methyl ester. 3-Hydroxyglutaryl-[acp] methyl ester <=> Enoylglutaryl-[acp] methyl ester + H2O (R10117, EC 4.2.1.59). Catalysed by 3-hydroxyacyl-[acyl-carrier-protein] dehydratase: Pfl01_1112.
Step 5: Enoylglutaryl-[acp] methyl ester <=> Glutaryl-[acp] methyl ester. Enoylglutaryl-[acp] methyl ester + NADPH + H+ <=> Glutaryl-[acp] methyl ester + NADP+ (R10118, EC 1.3.1.10). Catalysed by enoyl-[acyl-carrier protein] reductase I: fabI.
Step 6: Glutaryl-[acp] methyl ester <=> 3-Ketopimeloyl-[acp] methyl ester. Glutaryl-[acp] methyl ester + Malonyl-[acyl-carrier protein] <=> 3-Ketopimeloyl-[acp] methyl ester + CO2 + Acyl-carrier protein (R10119, EC 2.3.1.179, 2.3.1.41). Catalysed by 3-oxoacyl-[acyl-carrier-protein] synthase I: Pfl01_0425, fabB; 3-oxoacyl-[acyl-carrier-protein] synthase II: Pfl01_0422, Pfl01_4038, fabF.
Step 7: 3-Ketopimeloyl-[acp] methyl ester <=> 3-Hydroxypimeloyl-[acp] methyl ester. 3-Ketopimeloyl-[acp] methyl ester + NADPH + H+ <=> 3-Hydroxypimeloyl-[acp] methyl ester + NADP+ (R10120, EC 1.1.1.100). Catalysed by 3-oxoacyl-[acyl-carrier protein] reductase: Pfl01_0423, Pfl01_0655, Pfl01_1753, fabG, Pfl01_4505.
Step 8: 3-Hydroxypimeloyl-[acp] methyl ester <=> Enoylpimeloyl-[acp] methyl ester. 3-Hydroxypimeloyl-[acp] methyl ester <=> Enoylpimeloyl-[acp] methyl ester + H2O (R10121, EC 4.2.1.59). Catalysed by 3-hydroxyacyl-[acyl-carrier-protein] dehydratase: Pfl01_1112.
Step 9: Enoylpimeloyl-[acp] methyl ester <=> Pimeloyl-[acyl-carrier protein] methyl ester. Enoylpimeloyl-[acp] methyl ester + NADPH + H+ <=> Pimeloyl-[acyl-carrier protein] methyl ester + NADP+ (R10122, EC 1.3.1.10). Catalysed by enoyl-[acyl-carrier protein] reductase I: fabI.
Step 10: Pimeloyl-[acyl-carrier protein] methyl ester <=> Pimeloyl-[acyl-carrier protein]. Pimeloyl-[acyl-carrier protein] methyl ester + H2O <=> Pimeloyl-[acyl-carrier protein] + Methanol (R09725, EC 3.1.1.85). Catalysed by pimeloyl-[acyl-carrier protein] methyl ester esterase: bioH (Pfl01_5174).

Reaction sequence 13:
Step 1: GTP <=> 2,5-Diamino-6-(5-phospho-D-ribosylamino)pyrimidin-4(3H)-one. GTP + 4 H2O <=> Formate + 2,5-Diamino-6-(5-phospho-D-ribosylamino)pyrimidin-4(3H)-one + 2 Orthophosphate (R00425, EC 3.5.4.25). Catalysed by GTP cyclohydrolase II: ribA (Pfl01_5011); 3,4-dihydroxy 2-butanone 4-phosphate synthase / GTP cyclohydrolase II: Pfl01_3240, ribB (Pfl01_5017).
Step 2: 2,5-Diamino-6-(5-phospho-D-ribosylamino)pyrimidin-4(3H)-one <=> 5-Amino-6-(5'-phosphoribosylamino)uracil. 2,5-Diamino-6-(5-phospho-D-ribosylamino)pyrimidin-4(3H)-one + H2O <=> 5-Amino-6-(5'-phosphoribosylamino)uracil + Ammonia (R03459, EC 3.5.4.26). Catalysed by diaminohydroxyphosphoribosylaminopyrimidine deaminase / 5-amino-6-(5-phosphoribosylamino)uracil reductase: ribD (Pfl01_5019).
Step 3: 5-Amino-6-(5'-phosphoribosylamino)uracil <=> 5-Amino-6-(5'-phospho-D-ribitylamino)uracil. 5-Amino-6-(5'-phospho-D-ribitylamino)uracil + NADP+ <=> 5-Amino-6-(5'-phosphoribosylamino)uracil + NADPH + H+ (R03458, EC 1.1.1.193). Catalysed by diaminohydroxyphosphoribosylaminopyrimidine deaminase / 5-amino-6-(5-phosphoribosylamino)uracil reductase: ribD.
Step 4: 5-Amino-6-(5'-phospho-D-ribitylamino)uracil <=> 5-Amino-6-(1-D-ribitylamino)uracil. 5-Amino-6-(5'-phospho-D-ribitylamino)uracil + H2O <=> 5-Amino-6-(1-D-ribitylamino)uracil + Orthophosphate (R07280, EC 3.1.3.104). Catalysed by FMN hydrolase / 5-amino-6-(5-phospho-D-ribitylamino)uracil phosphatase: Pfl01_5502.
Step 5: New starting compound: D-Ribulose 5-phosphate <=> L-3,4-Dihydroxybutan-2-one 4-phosphate. D-Ribulose 5-phosphate <=> L-3,4-Dihydroxybutan-2-one 4-phosphate + Formate (R07281, EC 4.1.99.12). Catalysed by 3,4-dihydroxy 2-butanone 4-phosphate synthase / GTP cyclohydrolase II: Pfl01_3240, ribB.
Step 6: 5-Amino-6-(1-D-ribitylamino)uracil + L-3,4-Dihydroxybutan-2-one 4-phosphate <=> 6,7-Dimethyl-8-(D-ribityl)lumazine. 5-Amino-6-(1-D-ribitylamino)uracil + L-3,4-Dihydroxybutan-2-one 4-phosphate <=> 6,7-Dimethyl-8-(D-ribityl)lumazine + 2 H2O + Orthophosphate (R04457, EC 2.5.1.78). Catalysed by 6,7-dimethyl-8-ribityllumazine synthase: ribH (Pfl01_4278), ribH (Pfl01_5016).
Step 7: 6,7-Dimethyl-8-(D-ribityl)lumazine <=> Riboflavin. 2 6,7-Dimethyl-8-(D-ribityl)lumazine <=> Riboflavin + 5-Amino-6-(1-D-ribitylamino)uracil (R00066, EC 2.5.1.9). Catalysed by riboflavin synthase: ribE (Pfl01_5018).
Step 8: Riboflavin <=> FMN. ATP + Riboflavin <=> ADP + FMN (R00549, EC 2.7.1.26). Catalysed by riboflavin kinase / FMN adenylyltransferase: ribF (Pfl01_4853).
Step 9: FMN <=> FAD. ATP + FMN <=> Diphosphate + FAD (R00161, EC 2.7.7.2). Catalysed by riboflavin kinase / FMN adenylyltransferase: ribF.

Reaction sequence 14 (genes listed for only part of it):
Step 1: L-Methionine <=> S-Adenosyl-L-methionine. Orthophosphate + Diphosphate + S-Adenosyl-L-methionine <=> ATP + L-Methionine + H2O (R00177, EC 2.5.1.6). Catalysed by S-adenosylmethionine synthetase: metK (Pfl01_5269).
Step 2: S-Adenosyl-L-methionine <=> S-Adenosylmethioninamine. S-Adenosyl-L-methionine + H+ <=> S-Adenosylmethioninamine + CO2 (R00178, EC 4.1.1.50). Catalysed by S-adenosylmethionine decarboxylase: speD (Pfl01_5109).
Step 3: S-Adenosylmethioninamine <=> 5'-Methylthioadenosine. S-Adenosylmethioninamine + Putrescine <=> 5'-Methylthioadenosine + Spermidine (R01920, EC 2.5.1.16). Catalysed by spermidine synthase: speE (Pfl01_1732).
Step 4: 5'-Methylthioadenosine <=> 5-Methylthio-D-ribose. Reaction R01401. No gene is listed for this step.
Step 5: 5-Methylthio-D-ribose <=> S-Methyl-5-thio-D-ribose 1-phosphate. Reaction R04143. No gene is listed for this step.
* Alternative to steps 4-5: 5'-Methylthioadenosine <=> S-Methyl-5-thio-D-ribose 1-phosphate. 5'-Methylthioadenosine + Orthophosphate <=> Adenine + S-Methyl-5-thio-D-ribose 1-phosphate (R01402, EC 2.4.2.28). Catalysed by purine-nucleoside/S-methyl-5'-thioadenosine phosphorylase / adenosine deaminase: yfiH (Pfl01_4835).
Step 6: S-Methyl-5-thio-D-ribose 1-phosphate <=> S-Methyl-5-thio-D-ribulose 1-phosphate (R04420, EC 5.3.1.23). Catalysed by methylthioribose-1-phosphate isomerase: Pfl01_4079.
Step 7: S-Methyl-5-thio-D-ribulose 1-phosphate <=> 2,3-Diketo-5-methylthiopentyl-1-phosphate. S-Methyl-5-thio-D-ribulose 1-phosphate <=> 2,3-Diketo-5-methylthiopentyl-1-phosphate + H2O (R07392, EC 4.2.1.109). Catalysed by methylthioribulose-1-phosphate dehydratase: Pfl01_1724.
Step 8: 2,3-Diketo-5-methylthiopentyl-1-phosphate <=> 2-Hydroxy-3-keto-5-methylthiopentenyl-1-phosphate. Reaction R07393. No gene is listed for this step.
Step 9: 2-Hydroxy-3-keto-5-methylthiopentenyl-1-phosphate <=> 1,2-Dihydroxy-5-(methylthio)pent-1-en-3-one. Reaction R07394. No gene is listed for this step.
* Alternative to steps 8-9: 2,3-Diketo-5-methylthiopentyl-1-phosphate <=> 1,2-Dihydroxy-5-(methylthio)pent-1-en-3-one. 2,3-Diketo-5-methylthiopentyl-1-phosphate + H2O <=> 1,2-Dihydroxy-5-(methylthio)pent-1-en-3-one + Orthophosphate (R07395, EC 3.1.3.77). Catalysed by enolase-phosphatase E1: Pfl01_1726.
Step 10: 1,2-Dihydroxy-5-(methylthio)pent-1-en-3-one <=> 4-Methylthio-2-oxobutanoic acid. 1,2-Dihydroxy-5-(methylthio)pent-1-en-3-one + Oxygen <=> 4-Methylthio-2-oxobutanoic acid + Formate (R07364, EC 1.13.11.54). Catalysed by 1,2-dihydroxy-3-keto-5-methylthiopentene dioxygenase: Pfl01_1725.
Step 11: 4-Methylthio-2-oxobutanoic acid <=> L-Methionine. 4-Methylthio-2-oxobutanoic acid + L-Glutamate <=> L-Methionine + 2-Oxoglutarate (R07396, EC 2.6.1.57). Catalysed by aromatic-amino-acid transaminase: Pfl01_1874.

Reaction sequence 15:
Step 1: L-Leucine <=> 4-Methyl-2-oxopentanoate. L-Leucine + 2-Oxoglutarate <=> 4-Methyl-2-oxopentanoate + L-Glutamate (R01090, EC 2.6.1.42). Catalysed by branched-chain amino acid aminotransferase: Pfl01_3467.
Step 2: 4-Methyl-2-oxopentanoate + Enzyme N6-(lipoyl)lysine => [Dihydrolipoyllysine-residue (2-methylpropanoyl)transferase] S-(3-methylbutanoyl)dihydrolipoyllysine. 4-Methyl-2-oxopentanoate + Thiamin diphosphate <=> 3-Methyl-1-hydroxybutyl-ThPP + CO2 (R07601, EC 1.2.4.4). Catalysed by 2-oxoisovalerate dehydrogenase E1 component subunit alpha: Pfl01_3463; 2-oxoisovalerate dehydrogenase E1 component subunit beta: Pfl01_3464. Then: 3-Methyl-1-hydroxybutyl-ThPP + Enzyme N6-(lipoyl)lysine <=> [Dihydrolipoyllysine-residue (2-methylpropanoyl)transferase] S-(3-methylbutanoyl)dihydrolipoyllysine + Thiamin diphosphate (R07602, EC 1.2.4.4). Catalysed by 2-oxoisovalerate dehydrogenase E1 component subunit alpha: Pfl01_3463; 2-oxoisovalerate dehydrogenase E1 component subunit beta: Pfl01_3464.
Step 3: [Dihydrolipoyllysine-residue (2-methylpropanoyl)transferase] S-(3-methylbutanoyl)dihydrolipoyllysine <=> 3-Methylbutanoyl-CoA + Enzyme N6-(dihydrolipoyl)lysine. 3-Methylbutanoyl-CoA + Enzyme N6-(dihydrolipoyl)lysine <=> CoA + [Dihydrolipoyllysine-residue (2-methylpropanoyl)transferase] S-(3-methylbutanoyl)dihydrolipoyllysine (R04097, EC 2.3.1.168). Catalysed by 2-oxoisovalerate dehydrogenase E2 component (dihydrolipoyl transacylase): Pfl01_3465.

Name of this pathway: Metabolic pathways - Pseudomonas fluorescens Pf0-1
KEGG pathway pfo01100
